Lysine metabolism in Mitsuokella multacida DSM 20544
Subsystem of AGORA 1.03 Mitsuokella multacida DSM 20544, a genome-scale metabolic model of Mitsuokella multacida DSM 20544. It holds 9 reactions and 8 genes.

- 6-amino-2-oxohexanoic acid <=> 1-piperideine-2-carboxylate + Water in the cytosol. 6-Amino-2-oxohexanoate cyclation, no gene assigned.
- Water + N6-Acetyl-LL-2,6-diaminoheptanedioate <=> LL-2,6-Diaminoheptanedioate + acetate in the cytosol. N-acetyl-L,L-diaminopimelate deacetylase (EC 3.5.1.47), encoded by 500635.8.peg.18.
- LL-2,6-Diaminoheptanedioate + 2-Oxoglutarate <=> L-glutamate(1-) + Water + proton + 2,3,4,5-Tetrahydrodipicolinate in the cytosol. L,L-diaminopimelate aminotransferase, encoded by 500635.8.peg.869.
- LL-2,6-Diaminoheptanedioate <=> meso-2,6-Diaminoheptanedioate in the cytosol. diaminopimelate epimerase (EC 5.1.1.7), encoded by 500635.8.peg.1134.
- meso-2,6-Diaminoheptanedioate + proton => carbon dioxide + L-lysinium(1+) in the cytosol. diaminopimelate decarboxylase (EC 4.1.1.20), encoded by 500635.8.peg.809.
- proton + L-lysinium(1+) => 1,5-Diaminopentane + carbon dioxide in the cytosol. lysine decarboxylase (EC 4.1.1.18), encoded by 500635.8.peg.1150 or 500635.8.peg.740.
- L-Aspartate 4-semialdehyde + pyruvate => 2,3-Dihydrodipicolinate + 2 Water + proton in the cytosol. dihydrodipicolinate synthase, encoded by 500635.8.peg.975.
- 2,3-Dihydrodipicolinate + proton + Nicotinamide adenine dinucleotide phosphate - reduced => Nicotinamide adenine dinucleotide phosphate + 2,3,4,5-Tetrahydrodipicolinate in the cytosol. dihydrodipicolinate reductase (NADPH) (EC 1.3.1.26), encoded by 500635.8.peg.908.
- L-2-Amino-6-oxopimelate => Water + proton + 2,3,4,5-Tetrahydrodipicolinate in the cytosol. L-2-Amino-6-oxopimelate conversion to 2,3,4,5-Tetrahydrodipicolinate (spontaneous), no gene assigned.

Genes: 500635.8.peg.869, 500635.8.peg.18, 500635.8.peg.809, 500635.8.peg.1134, 500635.8.peg.908, 500635.8.peg.975, 500635.8.peg.1150, 500635.8.peg.740